Pantothenate and CoA biosynthesis in Bacteroides intestinalis
Subsystem of 329854.0 (lanl/friendlyNets), a genome-scale metabolic model of Bacteroides intestinalis. It holds 12 reactions and 8 genes.
The model file names no subsystems; reactions are grouped by the subsystem or pathway that their identifiers have in BiGG, VMH, KEGG or MetaCyc, so a group may be only a fragment of its pathway.

- 2,3-Dihydroxy-isovalerate => 3-Methyl-2-oxobutanoate + H2O in the cytosol. 2,3-Dihydroxy-3-methylbutanoate hydro-lyase (EC 4.2.1.9), encoded by UCB39874.1.
- H2O + 3-Methyl-2-oxobutanoate + 5-10-Methylenetetrahydrofolate <=> Tetrahydrofolate + 2-Dehydropantoate in the cytosol. 5,10-Methylenetetrahydrofolate:3-methyl-2-oxobutanoate hydroxymethyltransferase (EC 2.1.2.11), encoded by UCB38926.1.
- Pantoate + NADP <=> 2-Dehydropantoate + NADPH + H+ in the cytosol. (R)-Pantoate:NADP+ 2-oxidoreductase (EC 1.1.1.169), encoded by UCB40673.1.
- PAN + ATP => ADP + H+ + 4-phosphopantothenate in the cytosol. ATP:pantothenate 4'-phosphotransferase (EC 2.7.1.33), encoded by UCB37911.1 or UCB37931.1.
- CTP + L-Cysteine + 4-phosphopantothenate => (R)-4'-Phosphopantothenoyl-L-cysteine + PPi + CMP + 2 H+ in the cytosol. (R)-4'-Phosphopantothenate:L-cysteine ligase (EC 6.3.2.5), encoded by UCB38445.1.
- H+ + (R)-4'-Phosphopantothenoyl-L-cysteine => CO2 + Phosphopantetheine in the cytosol. N-[(R)-4'-Phosphopantothenoyl]-L-cysteine carboxy-lyase (EC 4.1.1.36), encoded by UCB38445.1.
- Phosphopantetheine + ATP => PPi + Dephospho-CoA in the cytosol. ATP:pantetheine-4'-phosphate adenylyltransferase (EC 2.7.7.3), encoded by UCB40925.1.
- Dephospho-CoA + ATP => ADP + CoA + H+ in the cytosol. ATP:dephospho-CoA 3'-phosphotransferase (EC 2.7.1.24), encoded by UCB38116.1.
- ATP + L-Cysteine + 4-phosphopantothenate => PPi + AMP + 2 H+ + (R)-4'-Phosphopantothenoyl-L-cysteine in the cytosol. (R)-4'-Phosphopantothenate:L-cysteine ligase (EC 6.3.2.5, 6.3.2.51), encoded by UCB38445.1.
- N-Pantothenoylcysteine + ATP => ADP + H+ + (R)-4'-Phosphopantothenoyl-L-cysteine in the cytosol. ATP:pantothenate 4'-phosphotransferase (EC 2.7.1.33), encoded by UCB37931.1.
- Pantetheine + ATP => ADP + H+ + Phosphopantetheine in the cytosol. ATP:pantothenate 4'-phosphotransferase (EC 2.7.1.33, 2.7.1.34), encoded by UCB37931.1 or UCB37911.1.
- CoA + apo-ACP => Adenosine 3-5-bisphosphate + ACP in the cytosol. CoA:apo-[acyl-carrier-protein] pantetheinephosphotransferase (EC 2.7.8.-, 2.7.8.7), no gene assigned.